Pyruvate metabolism in an organism or community that the file does not name
Subsystem of S17_minglc_871_04-11-2021 (andreas-wagner-uzh/community-assembly-2022), a genome-scale metabolic model of an organism or community that the file does not name. It holds 6 reactions.
The model file names no subsystems; reactions are grouped by the subsystem or pathway that their identifiers have in BiGG, VMH, KEGG or MetaCyc, so a group may be only a fragment of its pathway.

reaction | equation | compartment | EC | gene rule | PMID
R01450: LacR | lac-L ⇌ lac-D | cytosol | - | - | -
R01019: rxn00749 | H2O + Acetaldehyde + Pyrroloquinoline-quinone ⇌ Acetate + PQQH2 | cytosol | - | - | -
R00236: Acetyl adenylate:CoA ligase (AMP-forming) | CoA + Acetyl adenylate ⇌ AMP + Acetyl-CoA | cytosol | - | - | -
R00227: Acetyl-CoA hydrolase | H2O + Acetyl-CoA → CoA + Acetate | cytosol | - | - | -
R00205: 2-Oxopropanal:NADP+ oxidoreductase | H2O + NADP + mthgxl → NADPH + Pyruvate + H+ | cytosol | - | - | -
R00207: Pyruvate:oxygen 2-oxidoreductase (phosphorylating) | O2 + Phosphate + Pyruvate → CO2 + H2O2 + actp | cytosol | - | - | -